A KEGG organism pathway
Organism: Pseudomonas aeruginosa RP73 (Prokaryotes > Bacteria > other Gammaproteobacteria > Pseudomonas)
The steps and any description are KEGG's general ones. This genome's genes are matched to them by orthology.

## Reaction sequence 1
(1) D-Fructose 6-phosphate => D-Glucosamine 6-phosphate. L-Glutamine + D-Fructose 6-phosphate <=> L-Glutamate + D-Glucosamine 6-phosphate (R00768, EC 2.6.1.16). Catalysed by glutamine---fructose-6-phosphate transaminase (isomerizing): M062_19870, M062_29210.
(2) D-Glucosamine 6-phosphate => alpha-D-Glucosamine 1-phosphate. alpha-D-Glucosamine 1-phosphate <=> D-Glucosamine 6-phosphate (R02060, EC 5.4.2.10). Catalysed by phosphoglucosamine mutase: glmM (M062_25040).
(3) alpha-D-Glucosamine 1-phosphate => N-Acetyl-alpha-D-glucosamine 1-phosphate. Acetyl-CoA + alpha-D-Glucosamine 1-phosphate <=> CoA + N-Acetyl-alpha-D-glucosamine 1-phosphate (R05332, EC 2.3.1.157). Catalysed by bifunctional UDP-N-acetylglucosamine pyrophosphorylase / glucosamine-1-phosphate N-acetyltransferase: glmU (M062_29225).
(4) N-Acetyl-alpha-D-glucosamine 1-phosphate => UDP-N-acetyl-alpha-D-glucosamine. UTP + N-Acetyl-alpha-D-glucosamine 1-phosphate <=> Diphosphate + UDP-N-acetyl-alpha-D-glucosamine (R00416, EC 2.7.7.23). Catalysed by bifunctional UDP-N-acetylglucosamine pyrophosphorylase / glucosamine-1-phosphate N-acetyltransferase: glmU.
(5) UDP-N-acetyl-alpha-D-glucosamine => UDP-N-acetyl-3-(1-carboxyvinyl)-D-glucosamine. Phosphoenolpyruvate + UDP-N-acetyl-alpha-D-glucosamine <=> UDP-N-acetyl-3-(1-carboxyvinyl)-D-glucosamine + Orthophosphate (R00660, EC 2.5.1.7). Catalysed by UDP-N-acetylglucosamine 1-carboxyvinyltransferase: M062_23435.
(6) UDP-N-acetyl-3-(1-carboxyvinyl)-D-glucosamine => UDP-N-acetylmuramate. UDP-N-acetylmuramate + NAD+ <=> UDP-N-acetyl-3-(1-carboxyvinyl)-D-glucosamine + NADH + H+ (R03191, EC 1.3.1.98). Catalysed by UDP-N-acetylmuramate dehydrogenase: M062_15930. Alternatively: UDP-N-acetylmuramate + NADP+ <=> UDP-N-acetyl-3-(1-carboxyvinyl)-D-glucosamine + NADPH + H+ (R03192, EC 1.3.1.98). Catalysed by UDP-N-acetylmuramate dehydrogenase: M062_15930.

## Reaction sequence 2
(1) Sedoheptulose 7-phosphate <=> D-glycero-beta-D-manno-Heptose 7-phosphate (R05645, EC 5.3.1.28). Catalysed by D-sedoheptulose 7-phosphate isomerase: M062_23310.
(2) D-glycero-beta-D-manno-Heptose 7-phosphate => D-glycero-beta-D-manno-Heptose 1,7-bisphosphate. ATP + D-glycero-beta-D-manno-Heptose 7-phosphate <=> ADP + D-glycero-beta-D-manno-Heptose 1,7-bisphosphate (R05646, EC 2.7.1.167). Catalysed by D-beta-D-heptose 7-phosphate kinase / D-beta-D-heptose 1-phosphate adenosyltransferase: M062_26340.
(3) D-glycero-beta-D-manno-Heptose 1,7-bisphosphate => D-glycero-beta-D-manno-Heptose 1-phosphate. D-glycero-beta-D-manno-Heptose 1,7-bisphosphate + H2O <=> D-glycero-beta-D-manno-Heptose 1-phosphate + Orthophosphate (R05647, EC 3.1.3.82). Catalysed by D-glycero-D-manno-heptose 1,7-bisphosphate phosphatase: M062_00025.
(4) D-glycero-beta-D-manno-Heptose 1-phosphate => ADP-D-glycero-beta-D-manno-heptose. ATP + D-glycero-beta-D-manno-Heptose 1-phosphate <=> Diphosphate + ADP-D-glycero-beta-D-manno-heptose (R05644, EC 2.7.7.70). Catalysed by D-beta-D-heptose 7-phosphate kinase / D-beta-D-heptose 1-phosphate adenosyltransferase: M062_26340.
(5) ADP-D-glycero-beta-D-manno-heptose <=> ADP-L-glycero-beta-D-manno-heptose (R05176, EC 5.1.3.20). Catalysed by ADP-L-glycero-D-manno-heptose 6-epimerase: M062_17825.

## Reaction sequence 3
(1) D-Ribulose 5-phosphate => D-Arabinose 5-phosphate. D-Arabinose 5-phosphate <=> D-Ribulose 5-phosphate (R01530, EC 5.3.1.13). Catalysed by arabinose-5-phosphate isomerase: M062_23470.
(2) D-Arabinose 5-phosphate => 3-Deoxy-D-manno-octulosonate 8-phosphate. 3-Deoxy-D-manno-octulosonate 8-phosphate + Orthophosphate <=> Phosphoenolpyruvate + D-Arabinose 5-phosphate + H2O (R03254, EC 2.5.1.55). Catalysed by 2-dehydro-3-deoxyphosphooctonate aldolase (KDO 8-P synthase): M062_19240.
(3) 3-Deoxy-D-manno-octulosonate 8-phosphate => 3-Deoxy-D-manno-octulosonate. 3-Deoxy-D-manno-octulosonate 8-phosphate + H2O <=> 3-Deoxy-D-manno-octulosonate + Orthophosphate (R03350, EC 3.1.3.45). Catalysed by 3-deoxy-D-manno-octulosonate 8-phosphate phosphatase (KDO 8-P phosphatase): M062_23475.
(4) 3-Deoxy-D-manno-octulosonate => CMP-3-deoxy-D-manno-octulosonate. CTP + 3-Deoxy-D-manno-octulosonate <=> Diphosphate + CMP-3-deoxy-D-manno-octulosonate (R03351, EC 2.7.7.38). Catalysed by 3-deoxy-manno-octulosonate cytidylyltransferase (CMP-KDO synthetase): M062_15940.

## Reaction sequence 4
(1) UDP-glucose => UDP-glucuronate. UDP-glucose + H2O + 2 NAD+ <=> UDP-glucuronate + 2 NADH + 2 H+ (R00286, EC 1.1.1.22). Catalysed by UDPglucose 6-dehydrogenase: M062_10535, M062_18850.
(2) UDP-glucuronate => UDP-L-Ara4O. UDP-glucuronate + NAD+ <=> UDP-L-Ara4O + CO2 + NADH + H+ (R07658, EC 1.1.1.305). Catalysed by UDP-4-amino-4-deoxy-L-arabinose formyltransferase / UDP-glucuronic acid dehydrogenase (UDP-4-keto-hexauronic acid decarboxylating): M062_18825.
(3) UDP-L-Ara4O => UDP-L-Ara4N. UDP-L-Ara4O + L-Glutamate <=> UDP-L-Ara4N + 2-Oxoglutarate (R07659, EC 2.6.1.87). Catalysed by UDP-4-amino-4-deoxy-L-arabinose-oxoglutarate aminotransferase: M062_18815.
(4) UDP-L-Ara4N => UDP-L-Ara4FN. 10-Formyltetrahydrofolate + UDP-L-Ara4N <=> Tetrahydrofolate + UDP-L-Ara4FN (R07660, EC 2.1.2.13). Catalysed by UDP-4-amino-4-deoxy-L-arabinose formyltransferase / UDP-glucuronic acid dehydrogenase (UDP-4-keto-hexauronic acid decarboxylating): M062_18825.
(5) UDP-L-Ara4FN => Undecaprenyl phosphate alpha-L-Ara4FN. UDP-L-Ara4FN + di-trans,poly-cis-Undecaprenyl phosphate <=> Undecaprenyl phosphate alpha-L-Ara4FN + UDP (R07661, EC 2.4.2.53). Catalysed by undecaprenyl-phosphate 4-deoxy-4-formamido-L-arabinose transferase: M062_18820.
(6) Undecaprenyl phosphate alpha-L-Ara4FN => Undecaprenyl phosphate alpha-L-Ara4N. Undecaprenyl phosphate alpha-L-Ara4FN + H2O <=> Undecaprenyl phosphate alpha-L-Ara4N + Formate (R07662, EC 3.5.1.-). Catalysed by undecaprenyl phosphate-alpha-L-ara4FN deformylase: M062_18830.

## Reaction sequence 5
(1) D-Glucose 1-phosphate => dTDP-glucose. dTTP + D-Glucose 1-phosphate <=> Diphosphate + dTDP-glucose (R02328, EC 2.7.7.24). Catalysed by glucose-1-phosphate thymidylyltransferase: M062_27230.
(2) dTDP-glucose => dTDP-4-oxo-6-deoxy-D-glucose. dTDP-glucose <=> dTDP-4-oxo-6-deoxy-D-glucose + H2O (R06513, EC 4.2.1.46). Catalysed by dTDP-glucose 4,6-dehydratase: M062_27220.
(3) dTDP-4-oxo-6-deoxy-D-glucose <=> dTDP-4-dehydro-beta-L-rhamnose (R06514, EC 5.1.3.13). Catalysed by dTDP-4-dehydrorhamnose 3,5-epimerase: M062_27235.
(4) dTDP-4-dehydro-beta-L-rhamnose => dTDP-L-rhamnose. dTDP-L-rhamnose + NADP+ <=> dTDP-4-dehydro-beta-L-rhamnose + NADPH + H+ (R02777, EC 1.1.1.133). Catalysed by dTDP-4-dehydrorhamnose reductase: M062_21465, M062_27225.

## Reaction sequence 6
(1) 1,6-Anhydro-N-acetyl-beta-muramate => N-Acetylmuramic acid 6-phosphate. ATP + 1,6-Anhydro-N-acetyl-beta-muramate + H2O <=> ADP + N-Acetylmuramic acid 6-phosphate (R12755, EC 2.7.1.170). Catalysed by anhydro-N-acetylmuramic acid kinase: M062_03245.
(2) N-Acetylmuramic acid 6-phosphate => N-Acetylmuramate. N-Acetylmuramic acid 6-phosphate + H2O <=> N-Acetylmuramate + Orthophosphate (R11785, EC 3.1.3.105). Catalysed by N-acetyl-D-muramate 6-phosphate phosphatase: M062_16940.
(3) N-Acetylmuramate => N-Acetylmuramic acid alpha-1-phosphate. N-Acetylmuramate + ATP <=> N-Acetylmuramic acid alpha-1-phosphate + ADP (R11024, EC 2.7.1.221). Catalysed by N-acetylmuramate 1-kinase: M062_02995.
(4) N-Acetylmuramic acid alpha-1-phosphate => UDP-N-acetylmuramate. N-Acetylmuramic acid alpha-1-phosphate + UTP <=> UDP-N-acetylmuramate + Diphosphate (R11025, EC 2.7.7.99). Catalysed by N-acetyl-alpha-D-muramate 1-phosphate uridylyltransferase: M062_03000.

## Reaction sequence 7
(1) alpha-D-Glucose => alpha-D-Glucose 6-phosphate. ATP + alpha-D-Glucose <=> ADP + alpha-D-Glucose 6-phosphate (R01786, EC 2.7.1.2). Catalysed by glucokinase: M062_17050.
(2) alpha-D-Glucose 6-phosphate => D-Glucose 1-phosphate. D-Glucose 1-phosphate <=> alpha-D-Glucose 6-phosphate (R00959, EC 5.4.2.2). Catalysed by phosphomannomutase / phosphoglucomutase: M062_28035.
(3) D-Glucose 1-phosphate => UDP-glucose. UTP + D-Glucose 1-phosphate <=> Diphosphate + UDP-glucose (R00289, EC 2.7.7.9). Catalysed by UTP--glucose-1-phosphate uridylyltransferase: M062_10540.

## Reaction sequence 8
(1) D-Fructose 6-phosphate <=> D-Mannose 6-phosphate. D-Mannose 6-phosphate <=> D-Fructose 6-phosphate (R00772, EC 5.3.1.8). Catalysed by mannose-1-phosphate guanylyltransferase / mannose-6-phosphate isomerase: M062_11680, M062_18810, M062_28725.
(2) D-Mannose 6-phosphate <=> D-Mannose 1-phosphate (R01818, EC 5.4.2.8). Catalysed by phosphomannomutase / phosphoglucomutase: M062_28035.
(3) D-Mannose 1-phosphate => GDP-mannose. GTP + D-Mannose 1-phosphate <=> Diphosphate + GDP-mannose (R00885, EC 2.7.7.13). Catalysed by mannose-1-phosphate guanylyltransferase / mannose-6-phosphate isomerase: M062_11680, M062_18810, M062_28725.

## Reaction sequence 9
(1) GDP-mannose => GDP-4-dehydro-6-deoxy-D-mannose. GDP-mannose <=> GDP-4-dehydro-6-deoxy-D-mannose + H2O (R00888, EC 4.2.1.47). Catalysed by GDPmannose 4,6-dehydratase: M062_28730.
(2) GDP-4-dehydro-6-deoxy-D-mannose => GDP-6-deoxy-D-mannose. GDP-6-deoxy-D-mannose + NAD+ <=> GDP-4-dehydro-6-deoxy-D-mannose + NADH + H+ (R03397, EC 1.1.1.281). Catalysed by GDP-4-dehydro-6-deoxy-D-mannose reductase: M062_28735. Alternatively: GDP-6-deoxy-D-mannose + NADP+ <=> GDP-4-dehydro-6-deoxy-D-mannose + NADPH + H+ (R03399, EC 1.1.1.281). Catalysed by GDP-4-dehydro-6-deoxy-D-mannose reductase: M062_28735.

## Reaction sequence 10 (genes listed for only part of it)
(1) Sedoheptulose 7-phosphate <=> D-glycero-alpha-D-manno-Heptose 7-phosphate (R09769, EC 5.3.1.28). Catalysed by D-sedoheptulose 7-phosphate isomerase: M062_23310.
(2) D-glycero-alpha-D-manno-Heptose 7-phosphate => D-glycero-alpha-D-manno-Heptose 1,7-bisphosphate. Reaction R09770. No gene is listed for this step.
(3) D-glycero-alpha-D-manno-Heptose 1,7-bisphosphate => D-glycero-alpha-D-manno-Heptose 1-phosphate. D-glycero-alpha-D-manno-Heptose 1,7-bisphosphate + H2O <=> D-glycero-alpha-D-manno-Heptose 1-phosphate + Orthophosphate (R09771, EC 3.1.3.83). Catalysed by D-glycero-D-manno-heptose 1,7-bisphosphate phosphatase: M062_00025.
(4) D-glycero-alpha-D-manno-Heptose 1-phosphate => GDP-D-glycero-alpha-D-manno-heptose. Reaction R09772. No gene is listed for this step.

## Further reactions
- UDP-N-acetyl-alpha-D-glucosamine => UDP-2-acetamido-4-dehydro-2,6-dideoxyglucose. UDP-N-acetyl-alpha-D-glucosamine <=> UDP-2-acetamido-4-dehydro-2,6-dideoxyglucose + H2O (R10266, EC 4.2.1.135). Catalysed by UDP-N-acetylglucosamine 4,6-dehydratase: M062_16805.
- CDP-4-dehydro-6-deoxy-D-glucose => CDP-4-dehydro-3,6-dideoxy-D-glucose. CDP-4-dehydro-3,6-dideoxy-D-glucose + NAD+ + H2O <=> CDP-4-dehydro-6-deoxy-D-glucose + NADH + H+ (R03391, EC 1.17.1.1). Catalysed by CDP-4-dehydro-6-deoxyglucose reductase, E3: M062_27600.
- CDP-4-dehydro-6-deoxy-D-glucose => CDP-4-dehydro-3,6-dideoxy-D-glucose. CDP-4-dehydro-3,6-dideoxy-D-glucose + NADP+ + H2O <=> CDP-4-dehydro-6-deoxy-D-glucose + NADPH + H+ (R03392, EC 1.17.1.1). Catalysed by CDP-4-dehydro-6-deoxyglucose reductase, E3: M062_27600.
- UDP-N-acetyl-alpha-D-glucosamine <=> UDP-N-acetyl-D-mannosamine (R00420, EC 5.1.3.14). Catalysed by UDP-N-acetylglucosamine 2-epimerase (non-hydrolysing): M062_16870.
- UDP-glucose <=> UDP-alpha-D-galactose (R00291, EC 5.1.3.2). Catalysed by UDP-glucose 4-epimerase: M062_21460.
- GDP-mannose => GDP-D-mannuronate. GDP-mannose + H2O + 2 NAD+ <=> GDP-D-mannuronate + 2 NADH + 2 H+ (R00880, EC 1.1.1.132). Catalysed by GDP-mannose 6-dehydrogenase: M062_18755.
- alpha-D-Glucose 6-phosphate <=> D-Fructose 6-phosphate (R13199, EC 5.3.1.9). Catalysed by glucose-6-phosphate isomerase: M062_24945.
- N-Acetyl-D-glucosamine => N-Acetyl-alpha-D-glucosamine 1-phosphate. N-Acetyl-D-glucosamine + ATP <=> N-Acetyl-alpha-D-glucosamine 1-phosphate + ADP (R08968, EC 2.7.1.162, 2.7.1.-). Catalysed by N-acetylmuramate 1-kinase: M062_02995.
- D-Fructose => D-Fructose 6-phosphate. ATP + D-Fructose <=> ADP + D-Fructose 6-phosphate (R00760, EC 2.7.1.4). Catalysed by fructokinase: M062_12225.

Name of this pathway: Biosynthesis of nucleotide sugars - Pseudomonas aeruginosa RP73
KEGG pathway prp01250
Class: Pathway map

## Modules complete in this genome
- CMP-KDO biosynthesis, ribulose-5P => CMP-KDO (M00063)
- ADP-LDmanHep biosynthesis, sedoheptulose-7P => ADP-LDmanHep (M00064)
- UDP-Glc biosynthesis, Glc => UDP-Glc (M00549)
- Und-P-alpha-L-Ara4N biosynthesis, UDP-Glc => UDP-L-Ara4FN => Und-P-alpha-L-Ara4N (M00761)
- dTDP-L-Rha biosynthesis, Glc-1P => dTDP-L-Rha (M00793)
- UDP-GlcNAc biosynthesis, prokaryotes, Fru-6P => UDP-GlcNAc (M00909)
- UDP-MurNAc biosynthesis, Fru-6P => UDP-MurNAc (M00995)
- UDP-MurNAc biosynthesis, anhMurNAc => UDP-MurNAc (M00996)
- GDP-Man biosynthesis, Fru-6P => GDP-Man (M01000)
- GDP-D-Rha biosynthesis, GDP-Man => GDP-D-Rha (M01018)
